cleanWorkspace (franciscozorrilla/Chalmers-iGEM2018): Pentose and glucuronate interconversions
Organism: an organism or community that the file does not name
15 reactions and 12 genes.

- D-xylose + H+ + NADPH <=> NADP+ + xylitol in the system. HMR_4592 (EC 1.1.1.21), encoded by AKR1B1 or AKR1B10.
- NAD+ + xylitol => H+ + L-xylulose + NADH in the system. HMR_4591 (EC 1.1.1.15), encoded by PECR or MECR.
- H+ + L-xylulose + NADPH => NADP+ + xylitol in the system. HMR_4590 (EC 1.1.1.10), encoded by DCXR.
- NAD+ + xylitol => D-xylulose + H+ + NADH in the system. HMR_4593 (EC 1.1.1.9), no gene assigned.
- ADP + D-xylulose-5-phosphate <=> ATP + D-xylulose in the system. HMR_4595 (EC 2.7.1.17), encoded by XYLB.
- H+ + L-xylulose + NADH <=> L-arabitol + NAD+ in the system. HMR_8342, no gene assigned.
- 3-dehydro-L-gulonate <=> CO2 + L-xylulose in the system. HMR_8353, no gene assigned.
- D-xylose + NADP+ => D-xylonolactone + H+ + NADPH in the system. HMR_4594 (EC 1.1.1.179), encoded by DHDH.
- H+ + L-arabinose + NADPH => L-arabitol + NADP+ in the system. HMR_8341 (EC 1.1.1.21, 1.1.1.2), encoded by AKR7A2 or AKR1B1 or AKR1A1.
- 3-dehydro-L-gulonate + H+ + NADH <=> L-gulonate + NAD+ in the system. HMR_8352, no gene assigned.
- glucuronate + H+ + NADPH <=> L-gulonate + NADP+ in the system. HMR_8344 (EC 1.1.1.2), encoded by AKR1A1.
- ATP + D-ribulose => ADP + ribulose-5-phosphate in the system. HMR_8726, encoded by RBKS.
- H2O + UDP-glucuronate => D-glucuronate 1-phosphate + UMP in the system. HMR_8727 (EC 2.4.1.117), encoded by ALG5.
- D-glucuronate 1-phosphate + H2O => glucuronate + phosphate in the system. HMR_8728, no gene assigned.
- H2O + UDP-glucuronate => glucuronate + UDP in the system. HMR_8729 (EC 4.1.1.35), encoded by UXS1.

Genes: DCXR, PECR, MECR, AKR1B1, AKR1B10, DHDH, XYLB, AKR7A2, AKR1A1, RBKS, ALG5, UXS1